One subsystem of blankName (saracardoso/Metabolic_Models), a genome-scale metabolic model of Homo sapiens: 73 reactions and 75 genes.

reaction | equation | compartment | EC | gene rule | PMID
MAR04030 | ADP + CTP <=> ATP + CDP | mitochondria | 2.7.4.6 | NME1-NME2 or NME3 or NME4 or NME5 or NME7 or NME6 or NME1 or NME2 | 132087
MAR04670 | ADP + dCTP => ATP + dCDP | cytosol | 2.7.4.6 | NME1-NME2 or NME3 or NME4 or NME5 or NME7 or NME6 or NME1 or NME2 | 11768308, 2546816, 2832402 Closed in the default model.
MAR04512 | ADP + dCDP <=> ATP + dCMP | cytosol | 2.7.4.14 | CMPK1 | 10462544, 11912132
MAR04510 | dCMP + H2O => deoxycytidine + Pi | cytosol | 3.1.3.5 | ACP3 or NT5C2 or NT5C1A or NT5C3A or NT5C or NT5E or NT5C3B or RBAK or NT5C1B or NT5M or NT5C1B-RDH14 | 11690631, 17405878, 6284244, 7999131 Closed in the default model.
MAR04513 | ATP + deoxycytidine => ADP + dCMP + H+ | cytosol | 2.7.1.74 | DCK | 12036920, 1657002, 213049, 8399394, 9342341, 9593124
MAR04514 | deoxycytidine + H2O => deoxyuridine + NH3 | cytosol | 3.5.4.14 | AICDA or CDA | - Closed in the default model.
MAR06623 | deoxyuridine + dGTP => dGDP + dUMP + H+ | cytosol | 2.7.1.21 | TK1 | 11812127
MAR04642 | dUMP + H2O => deoxyuridine + Pi | cytosol | 3.1.3.- | NT5C or NT5M | -
MAR04644 | 5,10-methylene-THF + dUMP <=> dihydrofolate + dTMP | cytosol | 2.1.1.45 | TYMS | 15375535, 15992031, 34155, 3567221, 8621617
MAR04056 | dTMP + H2O => Pi + thymidine | cytosol | 3.1.3.5, 3.1.3.35 | ACP3 or NT5C2 or NT5C1A or NT5C3A or NT5C or NT5E or NT5C3B or RBAK or NT5C1B or NT5M or NT5C1B-RDH14 | 14235544, 15262124, 15990964 Closed in the default model.
MAR04485 | 2-deoxy-D-ribose-1-phosphate + thymine <=> Pi + thymidine | cytosol | 2.4.2.1, 2.4.2.4 | TYMP or PNP | 15262124, 15990964
MAR04637 | ADP + dTDP <=> ATP + dTMP | cytosol | 2.7.4.12, 2.7.4.9 | DTYMK | 8845311
MAR04675 | ATP + dUDP => ADP + dUTP | mitochondria | 2.7.4.6 | NME1-NME2 or NME3 or NME4 or NME5 or NME7 or NME6 or NME1 or NME2 | 132087 Closed in the default model.
MAR04643 | dUTP + H2O => dUMP + H+ + PPi | mitochondria | 3.6.1.23, 3.6.1.19 | ITPA or DUT | 8631816
MAR06621 | dUTP + H2O + oxidized thioredoxin <=> thioredoxin + UTP | mitochondria | 1.17.4.1 | (RRM2B and TXN2 and RRM1 and RRM2) or (RRM2B and TXN and RRM1 and RRM2) | 6997299, 8483833
Ribonucleoside-Diphosphate Reductase | thioredoxin + UTP => dUTP + H2O + oxidized thioredoxin | mitochondria | 1.17.4.1 | - | 6997299, 8483833 Closed in the default model.
MAR06615 | dADP + dTTP => dATP + dTDP | mitochondria | 2.7.4.6 | NME1-NME2 or NME3 or NME4 or NME5 or NME7 or NME6 or NME1 or NME2 | 3026468 Closed in the default model.
MAR06612 | dADP + dTDP <=> dATP + dTMP | mitochondria | 2.7.4.9 | DTYMK | 8024690
MAR04484 | dTMP + H2O => Pi + thymidine | mitochondria | 3.1.3.5, 3.1.3.35 | ACP3 or NT5C2 or NT5C1A or NT5C3A or NT5C or NT5E or NT5C3B or RBAK or NT5C1B or NT5M or NT5C1B-RDH14 | 14235544, 15262124, 15990964
DTMP Kinase in Mitochondria | ATP + dTMP => ADP + dTDP | mitochondria | - | DTYMK | 17403938
MAR06616 | dADP + dTTP => dATP + dTDP | nucleus | 2.7.4.6 | NME1-NME2 or NME3 or NME4 or NME5 or NME7 or NME6 or NME1 or NME2 | 3026468 Closed in the default model.
MAR03793 | 2-methyl-3-oxopropanoate + alanine => D-3-amino-isobutanoate + pyruvate | mitochondria | 2.6.1.40 | AGXT2 | 5773299 Closed in the default model.
MAR03931 | H+ + NADPH + oxidized thioredoxin => NADP+ + thioredoxin | cytosol | 1.8.1.9 | TXNRD2 or TXNRD3 or TXNRD1 | 10462449, 11060283, 15110392
MAR04008 | ADP + UDP <=> ATP + UMP | cytosol | 2.7.4.14, 2.7.4.4 | CMPK1 | 10462544, 11912132, 132087, 7581800, 8867780
MAR03970 | H2O + UMP => Pi + uridine | cytosol | 3.1.3.5 | NT5C2 or NT5C1A or NT5C3A or NT5C or NT5E or NT5C3B or NT5C1B or NT5M or NT5C1B-RDH14 | - Closed in the default model.
MAR03969 | ITP + uridine => H+ + IDP + UMP | cytosol | 2.7.1.48 | UCK1 or UCK2 | -
MAR04579 | Pi + uridine <=> ribose-1-phosphate + uracil | cytosol | 2.4.2.3 | UPP2 or UPP1 | 8339277
MAR04343 | PRPP + uracil => PPi + UMP | cytosol | 2.4.2.9 | UPRT | -
MAR04345 | 5,6-Dihydrouracil + NADP+ <=> H+ + NADPH + uracil | cytosol | 1.3.1.2 | DPYD | 15450176, 8429016
MAR05299 | ATP + uridine => ADP + H+ + UMP | cytosol | 2.7.1.48 | UCK1 or UCK2 or UCKL1 | 11306702, 9923963 Closed in the default model.
MAR05352 | dUTP + uridine => dUDP + H+ + UMP | cytosol | 2.7.1.48 | UCK1 or UCK2 or UCKL1 | 11306702, 11494055, 64250, 9923963 Closed in the default model.
MAR04034 | 2 ATP + glutamine + H2O + HCO3- => 2 ADP + carbamoyl-phosphate + glutamate + 2 H+ + Pi | cytosol | 6.3.5.5 | CAD | 2472341, 29209, 8089153
MAR04036 | H+ + orotidine-5-phosphate => CO2 + UMP | cytosol | 4.1.1.23 | UMPS | 856170, 8631878, 9042911
MAR04059 | H2O + UDP => H+ + Pi + UMP | endoplasmic reticulum | 3.6.1.5, 3.6.1.6 | ENTPD2 or ENTPD1 or ENTPD3 or CANT1 or ENTPD5 or ENTPD8 or ENTPD4 or ENTPD6 | 10858452
MAR04060 | H2O + UDP => H+ + Pi + UMP | extracellular | 3.6.1.5, 3.6.1.6 | ENTPD2 or ENTPD1 or ENTPD3 or CANT1 or ENTPD5 or ENTPD8 or ENTPD4 or ENTPD6 | 10858452 Closed in the default model.
MAR04127 | H2O + UDP-glucose => glucose-1-phosphate + 2 H+ + UMP | cytosol | 3.6.1.8, 3.6.1.9, 3.6.1.45 | ENPP3 or NUDT14 or ENPP1 | 11579996, 11946484, 12429023, 12846830, 1315502, 2822037, 2848456, 3001038, 4403504, 7532398, 7860751, 8001561 Closed in the default model.
MAR04177 | CMP + H2O => cytidine + Pi | cytosol | 3.1.3.5 | ACP3 or NT5C2 or NT5C1A or NT5C3A or NT5C or NT5E or NT5C3B or RBAK or NT5C1B or NT5M or NT5C1B-RDH14 | 7479738
MAR04182 | cytidine + GTP => CMP + GDP + H+ | cytosol | 2.7.1.- | FAM20B or FN3KRP or NOL9 or FN3K or FGGY | - Closed in the default model.
MAR04580 | cytidine + H2O => NH3 + uridine | cytosol | 3.5.4.5 | AICDA or CDA or APOBEC4 | 17066440, 17560270, 17640070, 17672864, 18306229 Closed in the default model.
MAR04676 | cytidine + dUTP => CMP + dUDP + H+ | cytosol | 2.7.1.48 | UCK1 or UCK2 or UCKL1 | 11306702, 9923963 Closed in the default model.
MAR04179 | CMP + H2O => cytidine + Pi | extracellular | 3.1.3.5 | ACP3 or NT5C2 or NT5C1A or NT5C3A or NT5C or NT5E or NT5C3B or RBAK or NT5C1B or NT5M or NT5C1B-RDH14 | 7479738
MAR04192 | CTP + H2O => CDP + H+ + Pi | extracellular | 3.6.1.5 | ENTPD1 or ENTPD3 or ENTPD8 | 15652174, 16752921, 17095758
MAR04183 | CDP + H2O => CMP + H+ + Pi | extracellular | 3.6.1.5 | ENTPD1 or ENTPD3 or ENTPD8 | 15652174, 16752921, 17095758 Closed in the default model.
MAR04210 | H+ + PEP + UDP => pyruvate + UTP | cytosol | 2.7.1.40 | PKM or PKLR | 1009117, 7154942 Closed in the default model.
MAR06627 | dTDP + H+ + PEP <=> dTTP + pyruvate | cytosol | 2.7.1.40 | PKM or PKLR | 8967971, 10585400
MAR06614 | dADP + dTTP => dATP + dTDP | cytosol | 2.7.4.6 | NME1-NME2 or NME3 or NME4 or NME5 or NME7 or NME6 or NME1 or NME2 | 3026468 Closed in the default model.
MAR04635 | ADP + dTTP => ATP + dTDP | cytosol | 2.7.4.6 | NME1-NME2 or NME3 or NME4 or NME5 or NME7 or NME6 or NME1 or NME2 | 132087 Closed in the default model.
MAR04006 | ADP + UTP => ATP + UDP | cytosol | 2.7.4.6 | NME1-NME2 or NME3 or NME4 or NME5 or NME7 or NME6 or NME1 or NME2 | 132087 Closed in the default model.
MAR04032 | ATP + NH3 + UTP => ADP + CTP + H+ + Pi | cytosol | 6.3.4.2 | CTPS2 or CTPS1 | 10064135, 7695960, 8365402, 932036
MAR04028 | ADP + CTP => ATP + CDP | cytosol | 2.7.4.6 | NME1-NME2 or NME3 or NME4 or NME5 or NME7 or NME6 or NME1 or NME2 | 132087 Closed in the default model.
MAR04194 | ATP + glutamine + H2O + UTP => ADP + CTP + glutamate + 2 H+ + Pi | cytosol | 6.3.4.2 | CTPS2 or CTPS1 | 16820675, 932036 Closed in the default model.
MAR04211 | H2O + UTP => H+ + PPi + UMP | extracellular | 3.6.1.19 | ITPA | 15652174, 16752921, 17095758
MAR04346 | 5,6-Dihydrouracil + H2O => 3-ureidopropionate + H+ | cytosol | 3.5.2.2 | DPYSL2 or DPYSL3 or DPYS | 2827580 Closed in the default model.
MAR04470 | H+ + NADH + thymine => dihydrothymine + NAD+ | cytosol | 1.3.1.2 | DPYD | 1260500, 8615641 Closed in the default model.
MAR04736 | dihydrothymine + H2O => 3-ureidoisobutyrate + H+ | cytosol | 3.5.2.2 | DPYS | 17065093 Closed in the default model.
MAR04819 | 3-ureidoisobutyrate + H+ + H2O => CO2 + D-3-amino-isobutanoate + NH3 | cytosol | 3.5.1.6 | UPB1 | 10542323, 3678231 Closed in the default model.
Beta-Ureidopropionase (D-3-Amino-Isobutanoate Forming) | 3-ureidoisobutyrate + 2 H+ + H2O => CO2 + D-3-amino-isobutanoate + NH4+ | cytosol | 3.5.1.6 | UPB1 | 11508704, 5773299 Closed in the default model.
MAR04471 | H+ + NADH + thymine => dihydrothymine + NAD+ | mitochondria | 1.3.1.2 | DPYD | 1260500, 8615641 Closed in the default model.
MAR04472 | H+ + NADPH + thymine => dihydrothymine + NADP+ | cytosol | 1.3.1.2 | DPYD | 15450176 Closed in the default model.
MAR04577 | orotidine-5-phosphate + PPi <=> orotate + PRPP | cytosol | 2.4.2.10 | UMPS | 6338005
MAR04575 | (S)-dihydroorotate [cytosol] + ubiquinone [mitochondria] <=> orotate [cytosol] + ubiquinol [mitochondria] | several | 1.3.5.2, 1.3.1.14 | DHODH | 184741, 199900, 216313, 2540819, 3733756, 6186531, 7196415, 8925840, 9179295
MAR04608 | (S)-dihydroorotate + H2O => H+ + N-carbamoyl-L-aspartate | cytosol | 3.5.2.3 | CAD | 2903106, 4831620 Closed in the default model.
MAR04050 | H+ + N-carbamoyl-L-aspartate + Pi => aspartate + carbamoyl-phosphate | cytosol | 2.1.3.2 | CAD | 13319326, 29209 Closed in the default model.
MAR04672 | dCTP + H2O => dUTP + NH3 | cytosol | 3.5.4.13 | - | - Closed in the default model.
MAR04673 | ADP + dUTP => ATP + dUDP | cytosol | 2.7.4.6 | NME1-NME2 or NME3 or NME4 or NME5 or NME7 or NME6 or NME1 or NME2 | 132087 Closed in the default model.
DUTP Diphosphatase | dUTP + H2O => dUMP + H+ + PPi | cytosol | - | - | - Closed in the default model.
MAR06622 | thioredoxin + UTP => dUTP + H2O + oxidized thioredoxin | nucleus | 1.17.4.1 | (RRM2B and TXN2 and RRM1 and RRM2) or (RRM2B and TXN and RRM1 and RRM2) | 6997299, 8483833
MAR06624 | deoxyuridine + dGTP => dGDP + dUMP + H+ | mitochondria | 2.7.1.21 | TK2 | 11812127
MAR08072 | 2-deoxy-D-ribose-1-phosphate + H2O => deoxyribose + Pi | cytosol | - | - | - Closed in the default model.
MAR08637 | cytosine + H2O => NH3 + uracil | cytosol | - | - | -
2-Deoxyguanosine 5-Triphosphate Pyrophosphohydrolase | H2O + dGTP <=> H+ + PPi + dGMP | extracellular | 3.6.1.19 | ITPA | 15652174, 16752921, 17095758
DTTP Nucleotidohydrolase | H2O + dTTP => H+ + Pi + dTDP | extracellular | 3.6.1.39 | ENTPD1 or ENTPD3 or ENTPD8 | 1320895, 6097526, 6297538 Closed in the default model.
DTDP Diphosphohydrolase | H2O + dTDP => H+ + Pi + dTMP | extracellular | 3.6.1.5 | ENTPD1 or ENTPD3 or ENTPD8 | 15652174, 16752921, 17095758 Closed in the default model.

Genes: NME1-NME2, NME3, NME4, NME5, NME7, NME6, NME1, NME2, AGXT2, TXNRD2, TXNRD3, TXNRD1, UCK1, UCK2, NT5C2, NT5C1A, NT5C3A, NT5C, NT5E, NT5C3B, NT5C1B, NT5M, NT5C1B-RDH14, CMPK1, CTPS2, CTPS1, CAD, UMPS, ACP3, RBAK, ENTPD2, ENTPD1, ENTPD3, CANT1, ENTPD5, ENTPD8, ENTPD4, ENTPD6, ENPP3, NUDT14, ENPP1, FAM20B, FN3KRP, NOL9, FN3K, FGGY, PKM, PKLR, ITPA, UPRT, DPYD, DPYSL2, DPYSL3, DPYS, TYMP, PNP, DCK, AICDA, CDA, UPP2, UPP1, APOBEC4, DHODH, DTYMK, DUT, TYMS, UCKL1, UPB1, RRM2B, TXN2, RRM1, RRM2, TXN, TK1, TK2

Subsystem: Pyrimidine metabolism